Thiamine metabolism in an organism that the file does not name
Subsystem of OptFlux repository model iSS884, a genome-scale metabolic model of an organism that the file does not name. It holds 6 reactions and 7 genes.

reaction | equation | compartment | EC | gene rule | PMID
ATP:4-methyl-5-(2-hydroxyethyl)-thiazole 2-phosphotransferase | 5-(2-Hydroxyethyl)-4-methylthiazole_C6H9NOS + ATP_C10H16N5O13P3 → 4-Methyl-5-(2-phosphoethyl)-thiazole_C6H10NO4PS + ADP_C10H15N5O10P2 | cytosol | - | PICST_77822 | -
2-Methyl-4-amino-5-hydroxymethylpyrimidine-diphosphate:4-methyl-5- | 2-Methyl-4-amino-5-hydroxymethylpyrimidine diphosphate_C6H11N3O7P2 + 4-Methyl-5-(2-phosphoethyl)-thiazole_C6H10NO4PS → Thiamin monophosphate_C12H18N4O4PS + Diphosphate_P2H4O7 | cytosol | - | PICST_77822 | -
thiamin monophosphate phosphohydrolase | Thiamin monophosphate_C12H18N4O4PS + H2O_H2O → Orthophosphate_H3PO4 + Thiamine_C12H17N4OS | cytosol | - | PICST_74933 or PICST_82137 | -
ATP:thiamine diphosphotransferase | Thiamine_C12H17N4OS + ATP_C10H16N5O13P3 → AMP_C10H14N5O7P + Thiamin diphosphate_C12H19N4O7P2S | cytosol | - | PICST_46967 or PICST_59866 | -
L-cysteine:[ThiI] sulfurtransferase | L-Cysteine_C3H7NO2S + [Enzyme]-cysteine_C4H6N2O2SR2 → [Enzyme]-S-sulfanylcysteine_C4H6N2O2S2R2 + L-Alanine_C3H7NO2 | mitochondria | - | PICST_85588 | -
ATP:4-amino-2-methyl-5-phosphomethylpyrimidine phosphotransferase | 4-Amino-2-methyl-5-phosphomethylpyrimidine_C6H10N3O4P + ATP_C10H16N5O13P3 → 2-Methyl-4-amino-5-hydroxymethylpyrimidine diphosphate_C6H11N3O7P2 + ADP_C10H15N5O10P2 | cytosol | - | PICST_70077 | -

Genes: PICST_74933, PICST_82137, PICST_77822, PICST_85588, PICST_46967, PICST_59866, PICST_70077